Inositol phosphate metabolism in Staphylococcus aureus O11
Subsystem of AGORA2 Staphylococcus aureus O11, a genome-scale metabolic model of Staphylococcus aureus O11, version 2.01. It holds 3 reactions and 1 gene.

1. Myo-Inositol 1-Phosphatase (MI1PP), EC 3.1.3.25
   Water + 1D-myo-inositol 1-phosphate(2-) => myo-inositol + hydrogenphosphate  (cytosol)
   Genes: SaO11_00991

2. Myo-Inositol 3-Phosphatase (MI3PP), EC 3.1.3.25
   Water + 1D-myo-inositol 3-phosphate(2-) => myo-inositol + hydrogenphosphate  (cytosol)
   Genes: SaO11_00991

3. Myo-Inositol 4-Phosphatase (MI4PP), EC 3.1.3.25
   Water + 1D-myo-inositol 4-phosphate(2-) => myo-inositol + hydrogenphosphate  (cytosol)
   Genes: SaO11_00991